One subsystem of Path2Models BMID000000140707, a genome-scale metabolic model of Pyrococcus yayanosii (strain CH1 / JCM 16557): 4 reactions and 4 genes.
The model assigns no subsystems; reactions are grouped by the KEGG pathway of their KEGG reaction, so a group may be only a fragment of its pathway. Arrows are two-way because the pipeline did not curate directions.

1. 3,4-Dihydroxy-L-phenylalanine carboxy-lyase, EC 4.1.1.25, 4.1.1.28
   H(+) + L-dopa zwitterion <-> CO(2) + dopamine  (intracellular)
   Genes: mfnA
   KEGG R02080

2. L-tyrosine carboxy-lyase (tyramine-forming), EC 4.1.1.25, 4.1.1.28
   H(+) + L-tyrosine zwitterion <-> CO(2) + tyramine  (intracellular)
   Genes: mfnA or MetaCyc_GHZ0_629_MONOMER
   KEGG R00736

3. L-tyrosine:2-oxoglutarate aminotransferase, EC 2.6.1.1, 2.6.1.5, 2.6.1.57, 2.6.1.9
   2-oxoglutarate + L-tyrosine zwitterion <-> 3-(4-hydroxyphenyl)pyruvate + L-glutamate  (intracellular)
   Genes: PYCH_RS01370 or PYCH_RS03940
   KEGG R00734

4. L-Tyrosine:oxygen oxidoreductase (deaminating), EC 1.4.3.2
   H(+) + H2O + dioxygen + L-tyrosine zwitterion <-> H(+) + NH4(+) + 3-(4-hydroxyphenyl)pyruvate + hydrogen peroxide  (intracellular)
   Genes: PYCH_RS01370 or PYCH_RS03940
   KEGG R00729

Subsystem: Isoquinoline alkaloid biosynthesis